Histidine metabolism in Pectobacterium carotovorum subsp. carotovorum (strain PC1)
Subsystem of Path2Models BMID000000141221, a genome-scale metabolic model of Pectobacterium carotovorum subsp. carotovorum (strain PC1). It holds 10 reactions and 9 genes.
The model assigns no subsystems; reactions are grouped by the KEGG pathway of their KEGG reaction, so a group may be only a fragment of its pathway. Arrows are two-way because the pipeline did not curate directions.

1. 1-(5-phospho-D-ribosyl)-ATP:diphosphate phospho-alpha-D-ribosyl-transferase (MNXR55088_i), EC 2.4.2.17
   ATP + 5-phosphoribosyl diphosphate <=> diphosphate(3-) + 1-(5-phospho-D-ribosyl)-ATP  (intracellular)
   Genes: PC1_1745

2. Phosphoribosyl-ATP pyrophosphohydrolase (MNXR4426_i), EC 3.6.1.31
   H(+) + diphosphate(3-) + 1-(5-phosphoribosyl)-5'-AMP <=> 1-(5-phospho-D-ribosyl)-ATP + H2O  (intracellular)
   Genes: PC1_1738

3. 5-Amino-2-oxopentanoate:2-oxoglutarate aminotransferase (MNXR31722_i), EC 2.6.1.9
   3-(imidazol-4-yl)-2-oxopropyl phosphate(2-) + L-glutamate <=> L-histidinol phosphate(1-) + 2-oxoglutarate  (intracellular)
   Genes: PC1_1743 or PC1_2051

4. L-Histidinol-phosphate phosphohydrolase (MNXR2969_i), EC 3.1.3.15
   L-histidinol(1+) + phosphate <=> L-histidinol phosphate(1-) + H2O  (intracellular)
   Genes: PC1_1742

5. D-erythro-1-(Imidazol-4-yl)glycerol 3-phosphate hydro-lyase (MNXR3090_i), EC 4.2.1.19
   3-(imidazol-4-yl)-2-oxopropyl phosphate(2-) + H2O <=> D-erythro-1-(imidazol-4-yl)glycerol 3-phosphate(2-)  (intracellular)
   Genes: PC1_1742

6. R04558 (MNXR31741_i), EC 2.4.2.-, 4.1.3.-
   H(+) + D-erythro-1-(imidazol-4-yl)glycerol 3-phosphate(2-) + 5-amino-1-(5-phospho-D-ribosyl)imidazole-4-carboxamide(2-) + L-glutamate <=> 5-[(5-phospho-1-deoxy-D-ribulos-1-ylimino)methylamino]-1-(5-phospho-D-ribosyl)imidazole-4-carboxamide + L-glutamine zwitterion  (intracellular)
   Genes: PC1_1739 or PC1_1741

7. N-(5'-Phospho-D-ribosylformimino)-5-amino-1- (5''-phospho-D-ribosyl)-4-imidazolecarboxamide ketol-isomerase (MNXR4439_i), EC 5.3.1.16
   1-(5-phospho-D-ribosyl)-5-[(5-phospho-D-ribosylamino)methylideneamino]imidazole-4-carboxamide(4-) <=> 5-[(5-phospho-1-deoxy-D-ribulos-1-ylimino)methylamino]-1-(5-phospho-D-ribosyl)imidazole-4-carboxamide  (intracellular)
   Genes: PC1_1740

8. 1-(5-phospho-D-ribosyl)-AMP 1,6-hydrolase (MNXR4424_i), EC 3.5.4.19
   1-(5-phospho-D-ribosyl)-5-[(5-phospho-D-ribosylamino)methylideneamino]imidazole-4-carboxamide(4-) <=> 1-(5-phosphoribosyl)-5'-AMP + H2O  (intracellular)
   Genes: PC1_1738

9. L-histidinal:NAD+ oxidoreductase (MNXR59227_i), EC 1.1.1.23
   H2O + L-histidinal + NAD(+) <=> 2 H(+) + NADH(2-) + L-histidine zwitterion  (intracellular)
   Genes: PC1_1744

10. L-Histidinol:NAD+ oxidoreductase (MNXR58251_i), EC 1.1.1.23
   H(+) + NADH(2-) + L-histidinal <=> L-histidinol(1+) + NAD(+)  (intracellular)
   Genes: PC1_1744